EMBL GEMs Succinatimonas hippei YIT 12066, a genome-scale metabolic model of Succinatimonas hippei YIT 12066: subsystems with one or two reactions
The model file names no subsystems; reactions are grouped by the subsystem or pathway that their identifiers have in BiGG, VMH, KEGG or MetaCyc, so a group may be only a fragment of its pathway.

- 4-Aminobutanal + H2O + Nicotinamide adenine dinucleotide phosphate → 4-Aminobutanoate + 2 H+ + Nicotinamide adenine dinucleotide phosphate - reduced in the cytosol. 4-Aminobutyraldehyde:NAD+ oxidoreductase (EC 1.2.1.3), encoded by WP_009143132.1.
Subsystem: Urea cycle and metabolism of amino groups

- ATP + Coenzyme A + Propionate (n-C3:0) → AMP + Propanoyl-CoA + Diphosphate in the cytosol. Acetyl-CoA synthase (propionate) (EC 6.2.1.17), no gene assigned.
Subsystem: Propanoate metabolism

- AMP + Inorganic triphosphate ⇌ ADP + Diphosphate in the cytosol. Adenylate kinase (Inorganic triphosphate) (EC 2.7.4.3), no gene assigned.
- CMP + H+ + H2O → Ammonium + UMP in the cytosol. CMP deaminase (EC 3.5.4.12), encoded by HMPREF9444_RS08010.
Subsystem: Nucleotide Metabolism

- 5-amino-1-(5-phospho-D-ribosyl)imidazole + 2 H+ → 4-Amino-5-hydroxymethyl-2-methylpyrimidine + Glycolaldehyde + Phosphate in the cytosol. 4 amino 5 hydroxymethyl 2 methylpyrimidine synthetase, encoded by thiC.
Subsystem: Thiamine metabolism

- 5-amino-1-(5-phospho-D-ribosyl)imidazole + H2O → 4-Amino-5-hydroxymethyl-2-methylpyrimidine + Glycolaldehyde + 0.5 O2 + Phosphate in the cytosol. 4 amino 5 hydroxymethyl 2 methylpyrimidine synthetase, encoded by thiC.
Subsystem: Coenzymes and prosthetic groups

- 5-amino-1-(5-phospho-D-ribosyl)imidazole + CO2 ⇌ 5-amino-1-(5-phospho-D-ribosyl)imidazole-4-carboxylate + H+ in the cytosol. Phosphoribosylaminoimidazole carboxylase (EC 4.1.1.21), encoded by purE.
Subsystem: IMP Biosynthesis

- D-Glyceraldehyde + H+ + Nicotinamide adenine dinucleotide phosphate - reduced → Glycerol + Nicotinamide adenine dinucleotide phosphate in the cytosol. Alcohol dehydrogenase  glycerol  NADP (EC 1.1.1.72), encoded by HMPREF9444_RS00925 or HMPREF9444_RS07445.
- D-Glyceraldehyde + H2O + Nicotinamide adenine dinucleotide → (R)-Glycerate + 2 H+ + Nicotinamide adenine dinucleotide - reduced in the cytosol. D-Glyceraldehyde dehydrogenase (EC 1.2.1.3), encoded by WP_009143132.1.
Subsystem: Glycerolipid metabolism

- H+ + Nicotinamide adenine dinucleotide - reduced + Propanal ⇌ Nicotinamide adenine dinucleotide + 1-Propanol in the cytosol. Alcohol dehydrogenase Propanal (EC 1.1.1.202), encoded by HMPREF9444_RS03825.
- Coenzyme A + Nicotinamide adenine dinucleotide + Propanal ⇌ H+ + Nicotinamide adenine dinucleotide - reduced + Propanoyl-CoA in the cytosol. Methylmalonate-semialdehyde dehydrogenase (propanol) (EC 1.2.1.87), no gene assigned.
Subsystem: 1 2 Propanediol Catabolism

- Aminoacetaldehyde + H2O + Nicotinamide adenine dinucleotide → Glycine + 2 H+ + Nicotinamide adenine dinucleotide - reduced in the cytosol. Aminoacetaldehyde oxidation, encoded by WP_009143132.1.
- Adenosine 5'-phosphosulfate + Reduced thioredoxin → AMP + 2 H+ + Sulfite + Oxidized thioredoxin in the cytosol. Adenosine 5'-phosphosulfate reductase; (EC 1.8.4.10), no gene assigned.
Subsystem: Sulfur metabolism

- 2-Demethylmenaquinone 8 + S-Adenosyl-L-methionine + H+ → S-Adenosyl-L-homocysteine + Menaquinol 8 in the cytosol. S-adenosylmethione:2-demthylmenaquinone methyltransferase (menaquinone 8), no gene assigned.
Subsystem: Ubiquinone Biosynthesis

- Chorismate + Ammonium → Anthranilate + H+ + H2O + Pyruvate in the cytosol. Anthranilate synthase 2 (EC 4.1.3.27), encoded by HMPREF9444_RS03625 and HMPREF9444_RS03630.
Subsystem: Phenylalanine, tyrosine and tryptophan biosynthesis

- Betaine aldehyde + H2O + Nicotinamide adenine dinucleotide phosphate → Glycine betaine + 2 H+ + Nicotinamide adenine dinucleotide phosphate - reduced in the cytosol. Betaine-aldehyde dehydrogenase (EC 1.2.1.8), no gene assigned.
- H2O + Choline sulfate → Choline + H+ + Sulfate in the cytosol. CHOLINE-SULFATASE-RXN (EC 3.1.6.6), encoded by HMPREF9444_RS06525.
Subsystem: Alternate Carbon and Nitrogen source, Amines and Polyamines Metabolism

- Nicotinamide adenine dinucleotide + R R 2 3 Butanediol ⇌ H+ + Nicotinamide adenine dinucleotide - reduced + R Acetoin in the cytosol. R R  butanediol dehydrogenase (EC 1.1.1.4), encoded by HMPREF9444_RS10010.
- CO2 + H2O ⇌ H+ + Bicarbonate in the cytosol. HCO3 equilibration reaction (EC 4.2.1.1), spontaneous (no gene).
Subsystem: Butanoate metabolism

- Phosphate + Cellobiose ⇌ D-Glucose 1-phosphate + D-Glucose in the cytosol. Cellobiose phosphorylase (EC 2.4.1.20), no gene assigned.
Subsystem: Cellulose Metabolism

- Choline + Flavin adenine dinucleotide oxidized → Betaine aldehyde + Flavin adenine dinucleotide reduced in the cytosol. Choline dehydrogenase  FAD dependent (EC 1.1.99.1), encoded by HMPREF9444_RS04070.
Subsystem: Other function

- CMP + CTP ⇌ 2 CDP in the cytosol. Adenylate kinase, encoded by adk.
- CTP + DCMP ⇌ CDP + DCDP in the cytosol. Adenylate kinase, encoded by adk.
Subsystem: Nucleotides

- (S)-Dihydroorotate + Menaquinone 6 ⇌ Orotate + Menaquinol 6 in the cytosol. DHORD3 (EC 1.3.3.1), no gene assigned.
Subsystem: UTP/CTP de novo Synthesis

- GTP + 3 H2O → Formate + 2 H+ + Diphosphate + 2 5 Diamino 6 hydroxy 4 5 phosphoribosylamino pyrimidine in the cytosol. GTP cyclohydrolase II, encoded by ribA.
- H+ + H2O + 2 5 Diamino 6 hydroxy 4 5 phosphoribosylamino pyrimidine → 5-Amino-6-(5'-phosphoribosylamino)uracil + Ammonium in the cytosol. Diaminohydroxyphosphoribosylaminopyrimidine deaminase, no gene assigned.
Subsystem: Riboflavin metabolism

- Methanesulfonate + O2 + Flavin mononucleotide reduced → Formaldehyde + FMN + H+ + H2O + Sulfite in the cytosol. FmnRD dependent monooxygenase  methanesulfonate, no gene assigned.
Subsystem: Phosphate and sulfur

- FMN + H+ + Nicotinamide adenine dinucleotide phosphate - reduced → Nicotinamide adenine dinucleotide phosphate + Flavin mononucleotide reduced in the cytosol. FMN reductase  NADPH dependent, encoded by WP_009143765.1.
Subsystem: Membrane bioenergetics

- Myo-Inositol + Nicotinamide adenine dinucleotide → H+ + Nicotinamide adenine dinucleotide - reduced + 2-Inosose in the cytosol. Inositol 2-dehydrogenase (EC 1.1.1.18), encoded by HMPREF9444_RS02485.
Subsystem: Central Metabolism

- D-Lactate + Menaquinone 6 → Pyruvate + Menaquinol 6 in the cytosol. LDH D1, encoded by HMPREF9444_RS07410.
- H+ + Nicotinamide adenine dinucleotide phosphate - reduced + Menaquinone 6 → Nicotinamide adenine dinucleotide phosphate + Menaquinol 6 in the cytosol. NADPHQR, encoded by WP_040909059.1.
Subsystem: Respiratory chain

- H2O + Maltose → 2 D-Glucose in the cytosol. Alpha glucosidase (EC 3.2.1.20), encoded by HMPREF9444_RS01985.
Subsystem: Starch and sucrose metabolism

- GTP + H+ + D-Mannose 1-phosphate → GDP-D-mannose + Diphosphate in the cytosol. Mannose 1 phosphate guanylyltransferase (EC 2.7.7.13), encoded by WP_040909182.1.
- Nicotinamide adenine dinucleotide + D-Sorbitol → D-Fructose + H+ + Nicotinamide adenine dinucleotide - reduced in the cytosol. D sorbitol dehydrogenase  D fructose producing (EC 1.1.1.15), encoded by HMPREF9444_RS10010.
Subsystem: Fructose and mannose metabolism

- 2-C-methyl-D-erythritol 2,4-cyclodiphosphate + H+ → 1-hydroxy-2-methyl-2-(E)-butenyl 4-diphosphate + H2O in the cytosol. 2C-methyl-D-erythritol 2,4 cyclodiphosphate dehydratase, encoded by ispG.
Subsystem: Polyprenyl Metabolism

- Flavin adenine dinucleotide reduced + H+ + 5,10-Methylenetetrahydrofolate → 5-Methyltetrahydrofolate + Flavin adenine dinucleotide oxidized in the cytosol. 5,10-methylenetetrahydrofolate reductase (FADH2) (EC 1.7.99.5), no gene assigned.
- D-4'-Phosphopantothenate + CTP + L-Cysteine → N-((R)-4-Phosphopantothenoyl)-L-cysteine + CDP + H+ + Phosphate in the cytosol. Phosphopantothenate-cysteine ligase (EC 6.3.2.5), encoded by coaBC.
Subsystem: Vitamins and Cofactor Biosynthesis

- H+ + 5,10-Methylenetetrahydrofolate + 2 Nicotinamide adenine dinucleotide - reduced + Ferredoxin (oxidized form 4:2) ⇌ 5-Methyltetrahydrofolate + 2 Nicotinamide adenine dinucleotide + Ferredoxin (reduced form 4:2) in the cytosol. 5,10-methylenetetrahydrofolate reductase (Ferredoxin) Electron bifurcating, no gene assigned.
Subsystem: Wood Ljungadhl Pathway

- H+ + Nicotinate + 5-Phospho-alpha-D-ribose 1-diphosphate → Nicotinate D-ribonucleotide + Diphosphate in the cytosol. NAPRTase (EC 2.4.2.11), encoded by HMPREF9444_RS00375.
Subsystem: Nicotinate and nicotinamide metabolism

- ATP + H2O → ADP + H+ + Phosphate in the cytosol. Nucleoside-triphosphatase (ATP) (EC 3.6.4.9), encoded by dnaK or ftsH.
- ATP + H2O → ADP + H+ + Phosphate in the cytosol. ATP maintenance requirement (EC 3.6.1.15, 3.6.1.3, 3.6.1.5), spontaneous (no gene).
Subsystem: Biomass and maintenance functions

- Nitrate + Reduced thioredoxin → H2O + Nitrite + Oxidized thioredoxin in the cytosol. NTRARz, encoded by ahpC.
Subsystem: Nitrite metabolism

- N2-Acetyl-L-ornithine + L-Glutamate ⇌ N-Acetyl-L-glutamate + Ornithine in the cytosol. Ornithine transacetylase (EC 2.3.1.35), encoded by WP_009143915.1.
Subsystem: Amino Acid Metabolism

- H+ + Oxalate → CO2 + Formate in the cytosol. Oxalate decarboxylase (EC 4.1.1.2), no gene assigned.
Subsystem: Photorespiration/Glyoxylate Degredation

- H+ + Pyruvate + Lipoamide → CO2 + S-Acetyldihydrolipoamide in the cytosol. Pyruvate dehydrogenase (lipoamide) (EC 1.2.4.1), no gene assigned.
- Coenzyme A + S-Acetyldihydrolipoamide ⇌ Acetyl-CoA + Dihydrolipoamide in the cytosol. Pyruvate dehydrogenase (dihydrolipoamide) reversible (EC 2.3.1.12), no gene assigned.
Subsystem: Gluconeogenesis

- Nicotinamide adenine dinucleotide + Dihydrolipoamide → H+ + Nicotinamide adenine dinucleotide - reduced + Lipoamide in the cytosol. Pyruvate dehydrogenase (dihydrolipoamide dehydrogenase) reversible (EC 1.8.1.4), encoded by WP_040909052.1.
Subsystem: TCA cycle

- ATP + Diphosphate → ADP + Inorganic triphosphate in the cytosol. Polyphosphate kinase, encoded by ppk1.
- ATP + Phosphate → ADP + Diphosphate in the cytosol. Polyphosphate kinase, encoded by ppk1.
Subsystem: Respiration

- H2O + Raffinose → D-Fructose + Melibiose in the periplasm. Raffinose hydrolase (EC 3.2.1.26), no gene assigned.
Subsystem: Alternate Carbon source

- H+ [extracellular space] + D-Sorbitol [extracellular space] → H+ [cytosol] + D-Sorbitol [cytosol]. D sorbitol transport in via proton symport, encoded by HMPREF9444_RS01980.
Subsystem: Secondary transporters

- Isochorismate + Succinic semialdehyde → 2-Succinyl-6-hydroxy-2,4-cyclohexadiene-1-carboxylate + Pyruvate in the cytosol. SHCHCS, no gene assigned.
Subsystem: Cofactor Metabolism

- H+ + Nicotinamide adenine dinucleotide phosphate - reduced + Succinyl-CoA ⇌ Coenzyme A + Nicotinamide adenine dinucleotide phosphate + Succinic semialdehyde in the cytosol. Succinyl-coA reductase (NADPH) (EC 1.2.1.76), no gene assigned.
Subsystem: Oxidoreduction of electron transfer metabolites

- ATP [cytosol] + H2O [cytosol] + Succinate [extracellular space] → ADP [cytosol] + H+ [cytosol] + Phosphate [cytosol] + Succinate [cytosol]. Succinate transport via ABC system, encoded by HMPREF9444_RS02490.
Subsystem: SUCC transport

- DTDP-L-rhamnose + Nicotinamide adenine dinucleotide phosphate ⇌ DTDP-4-dehydro-6-deoxy-L-mannose + H+ + Nicotinamide adenine dinucleotide phosphate - reduced in the cytosol. DTDP-4-dehydrorhamnose reductase (EC 1.1.1.133), no gene assigned.
Subsystem: Lipopolysaccharide biosynthesis

- Hydrogen peroxide + Reduced thioredoxin → 2 H2O + Oxidized thioredoxin in the cytosol. Hydrogen peroxide reductase (thioredoxin) (EC 1.11.1.16), encoded by (WP_009143582.1 and ahpC) or (trxA and WP_040909137.1).
Subsystem: Cofactor and Prosthetic Group Metabolism

- L-Allo-threonine → Acetaldehyde + Glycine in the cytosol. L-allo-Threonine Aldolase (EC 4.1.2.5), encoded by glyA.
- L-Threonine → Acetaldehyde + Glycine in the cytosol. Threonine aldolase (EC 4.1.2.5), encoded by glyA or HMPREF9444_RS08720.
Subsystem: Glycine, serine, alanine, and threonine metabolism